# Cardiolipin Biosynthesis CL(15:0/i-15:0/22:0/22:0) (SMP0300985)

Organism: Mus musculus
Category: Metabolite Pathway / Metabolic

## Summary
Cardiolipin (CL) is an important component of the inner mitochondrial membrane where it constitutes about 20% of the total lipid composition. It is essential for the optimal function of numerous enzymes that are involved in mitochondrial energy metabolism (Wikipedia). Cardiolipin biosynthesis occurs mainly in the mitochondria, but there also exists an alternative synthesis route for CDP-diacylglycerol that takes place in the endoplasmic reticulum. This second route may supplement this pathway. All membrane-localized enzymes are coloured dark green in the image. First, dihydroxyacetone phosphate (or glycerone phosphate) from glycolysis is used by the cytosolic enzyme glycerol-3-phosphate dehydrogenase [NAD(+)] to synthesize sn-glycerol 3-phosphate. Second, the mitochondrial outer membrane enzyme glycerol-3-phosphate acyltransferase esterifies an acyl-group to the sn-1 position of sn-glycerol 3-phosphate to form 1-acyl-sn-glycerol 3-phosphate (lysophosphatidic acid or LPA). Third, the enzyme 1-acyl-sn-glycerol-3-phosphate acyltransferase converts LPA into phosphatidic acid (PA or 1,2-diacyl-sn-glycerol 3-phosphate) by esterifying an acyl-group to the sn-2 position of the glycerol backbone. PA is then transferred to the inner mitochondrial membrane to continue cardiolipin synthesis. Fourth, magnesium-dependent phosphatidate cytidylyltransferase catalyzes the conversion of PA into CDP-diacylglycerol. Fifth, CDP-diacylglycerol--glycerol-3-phosphate 3-phosphatidyltransferase synthesizes phosphatidylglycerophosphate (PGP). Sixth, phosphatidylglycerophosphatase and protein-tyrosine phosphatase dephosphorylates PGP to form phosphatidylglycerol (PG). Last, cardiolipin synthase catalyzes the synthesis of cardiolipin by transferring a phosphatidyl group from a second CDP-diacylglycerol to PG. It requires a divalent metal cation cofactor.

## Reactions among these elements
1. Dihydroxyacetone phosphate + NADH => Glycerol 3-phosphate + NAD; catalysed by Glycerol-3-phosphate dehydrogenase [NAD(+)], cytoplasmic (Gpd1)
2. CDP-DG(15:0/15:0) + Glycerol 3-phosphate => PGP(15:0/15:0) + Cytidine monophosphate; catalysed by CDP-diacylglycerol--glycerol-3-phosphate 3-phosphatidyltransferase, mitochondrial

## Proteins
Glycerol-3-phosphate dehydrogenase [NAD(+)], cytoplasmic (Gpd1, P13707); Glycerol-3-phosphate dehydrogenase [NAD(+)], cytoplasmic (Gpd1, Q5DTS5); 1-Acyl-sn-glycerol-3-phosphate acyltransferase epsilon (Agpat5, Q9D1E8); 1-acyl-sn-glycerol-3-phosphate acyltransferase epsilon (Agpat5, Q8CGN6); Phosphatidate cytidylyltransferase 2 (Cds2, Q99L43); Phosphatidate cytidylyltransferase 2 (Cds2, Q6NSU1); CDP-diacylglycerol--glycerol-3-phosphate 3-phosphatidyltransferase, mitochondrial (Pgs1, Q8BHF7); CDP-diacylglycerol--glycerol-3-phosphate 3-phosphatidyltransferase, mitochondrial (Pgs1, Q8R4R7); Phosphatidylglycerophosphatase and protein-tyrosine phosphatase 1 (Ptpmt1, Q66GT5); Phosphatidylglycerophosphatase and protein-tyrosine phosphatase 1 (Ptpmt1, Q9D622); Glycerol-3-phosphate acyltransferase; Cardiolipin synthase

## Genes in the diagram
Gpam, Crls1

## Metabolites
CDP-DG(15:0/15:0); Coenzyme A; Cytidine monophosphate; Cytidine triphosphate; Dihydroxyacetone phosphate; Glycerol 3-phosphate; Hydrogen Ion; LysoPA(15:0/0:0); NAD; NADH; Oleoyl-CoA; PA(15:0/15:0); PG(16:0/16:0); PGP(15:0/15:0); Phosphate; Pyrophosphate; Tetradecanoyl-CoA ; Water

## References
PMID 3027100, PMID 3755721, PMID 3015943, PMID 1721057, PMID 16682971, PMID 16141072